Styrene degradation in Rhizobium sp. (strain NGR234)
Subsystem of Path2Models BMID000000141777, a genome-scale metabolic model of Rhizobium sp. (strain NGR234). It holds 10 reactions and 14 genes.
The model assigns no subsystems; reactions are grouped by the KEGG pathway of their KEGG reaction, so a group may be only a fragment of its pathway. Arrows are two-way because the pipeline did not curate directions.

reaction | equation | compartment | EC | gene rule | PMID
Homogentisate:oxygen 1,2-oxidoreductase (decyclizing) | H(+) + 4-maleylacetoacetate ⇌ homogentisate + dioxygen | intracellular | 1.13.11.5 | NGR_c29980 or MetaCyc_GBYN_2987_MONOMER | -
R05404 | H(+) + 2-Hydroxy-6-oxoocta-2,4,7-trienoate ⇌ dioxygen + 3-Vinylcatechol | intracellular | 1.13.11.2 | NGR_b20130 | -
Phenylacetaldehyde:NAD+ oxidoreductase | H2O + phenylacetaldehyde + NAD(+) ⇌ 2 H(+) + NADH(2-) + phenylacetate | intracellular | 1.2.1.39, 1.2.1.5 | NGR_b04600 | -
2-phenylacetamide hydro-lyase (nitrile-forming) | H2O + phenylacetonitrile ⇌ 2-phenylacetamide | intracellular | 4.2.1.84 | NGR_c20110 or NGR_c20120 | -
R05509 | acetate + acryloyl-CoA(4-) ⇌ acrylate + acetyl-CoA(4-) | intracellular | 2.8.3.12 | NGR_b21410 or NGR_b21420 | -
Acrylonitrile aminohydrolase | H(+) + 2 H2O + acrylonitrile ⇌ H(+) + acrylate + NH4(+) | intracellular | 3.5.5.1, 3.5.5.5, 3.5.5.7 | - | -
R05551 | H2O + acrylamide ⇌ acrylate + NH4(+) | intracellular | 3.5.1.4, 3.5.1.49 | MetaCyc_GBYN_954_MONOMER or MetaCyc_GBYN_3184_MONOMER | -
acrylamide hydro-lyase | H2O + acrylonitrile ⇌ acrylamide | intracellular | 4.2.1.66, 4.2.1.84 | NGR_c20110 or NGR_c20120 or MetaCyc_GBYN_2006_MONOMER or MetaCyc_GBYN_2007_MONOMER | -
4-Maleylacetoacetate cis-trans-isomerase | 4-maleylacetoacetate ⇌ 4-fumarylacetoacetate(2-) | intracellular | 5.2.1.2 | MetaCyc_GBYN_2984_MONOMER | -
4-fumarylacetoacetate fumarylhydrolase | H2O + 4-fumarylacetoacetate(2-) ⇌ H(+) + acetoacetate + fumarate(2-) | intracellular | 3.7.1.2 | NGR_c29960 | -

Genes: NGR_c29980, MetaCyc_GBYN_2987_MONOMER, NGR_c29960, NGR_b04600, NGR_c20110, NGR_c20120, NGR_b21410, NGR_b21420, MetaCyc_GBYN_2006_MONOMER, MetaCyc_GBYN_2007_MONOMER, NGR_b20130, MetaCyc_GBYN_954_MONOMER, MetaCyc_GBYN_3184_MONOMER, MetaCyc_GBYN_2984_MONOMER